Pathway: Microbial metabolism in diverse environments - Paracoccidioides brasiliensis (part 2 of 2)
KEGG pathway pbn01120
Organism: Paracoccidioides brasiliensis (Eukaryotes > Fungi > Ascomycetes > Eurotiomycetes)
Projected from a reference pathway through KEGG orthologs, so not all of it need apply to this organism.

Further reactions
Succinate semialdehyde <=> Succinate. Succinate semialdehyde + NADP+ + H2O <=> Succinate + NADPH + H+ (R00714, EC 1.2.1.16, 1.2.1.79). Catalysed by succinate-semialdehyde dehydrogenase / glutarate-semialdehyde dehydrogenase: PADG_03058.
(S)-3-Hydroxybutanoyl-CoA <=> Acetoacetyl-CoA. (S)-3-Hydroxybutanoyl-CoA + NADP+ <=> Acetoacetyl-CoA + NADPH + H+ (R01976, EC 1.1.1.157). Catalysed by 3-hydroxybutyryl-CoA dehydrogenase: PADG_01228.
L-Glutamate <=> L-Glutamine. 2 L-Glutamate + NAD+ <=> L-Glutamine + 2-Oxoglutarate + NADH + H+ (R00093, EC 1.4.1.14). Catalysed by glutamate synthase (NADH): PADG_02101.
L-Glutamate <=> 2-Oxoglutarate. L-Glutamate + NAD+ + H2O <=> 2-Oxoglutarate + Ammonia + NADH + H+ (R00243, EC 1.4.1.2). Catalysed by glutamate dehydrogenase: PADG_03825.
2-Oxoglutarate <=> Succinyl-CoA. 2-Oxoglutarate + CoA + NAD+ <=> Succinyl-CoA + CO2 + NADH + H+ (R08549, EC 1.2.1.105). Catalysed by 2-oxoglutarate dehydrogenase E1 component: PADG_01762; dihydrolipoyl dehydrogenase: PADG_06494; 2-oxoglutarate dehydrogenase E2 component (dihydrolipoamide succinyltransferase): PADG_05904.
L-Glutamate <=> 4-Aminobutanoate. L-Glutamate <=> 4-Aminobutanoate + CO2 (R00261, EC 4.1.1.15). Catalysed by glutamate decarboxylase: PADG_00971, PADG_06319, PADG_11803.
4-Aminobutanoate <=> Succinate semialdehyde. 4-Aminobutanoate + 2-Oxoglutarate <=> Succinate semialdehyde + L-Glutamate (R01648, EC 2.6.1.19). Catalysed by 4-aminobutyrate aminotransferase / (S)-3-amino-2-methylpropionate transaminase: PADG_02214.
L-Glutamate <=> L-Glutamyl-tRNA(Glu). tRNA(Glu) + L-Glutamate + ATP <=> L-Glutamyl-tRNA(Glu) + Diphosphate + AMP (R05578, EC 6.1.1.17). Catalysed by glutamyl-tRNA synthetase: PADG_00821, PADG_01087.
5-Aminolevulinate <=> Porphobilinogen. 2 5-Aminolevulinate <=> Porphobilinogen + 2 H2O (R00036, EC 4.2.1.24). Catalysed by porphobilinogen synthase: PADG_02384.
Porphobilinogen <=> Hydroxymethylbilane. 4 Porphobilinogen + H2O <=> Hydroxymethylbilane + 4 Ammonia (R00084, EC 2.5.1.61). Catalysed by hydroxymethylbilane synthase: PADG_05564.
Hydroxymethylbilane <=> Uroporphyrinogen III. Hydroxymethylbilane <=> Uroporphyrinogen III + H2O (R03165, EC 4.2.1.75). Catalysed by uroporphyrinogen-III synthase: PADG_04879.
Uroporphyrinogen III <=> Precorrin 2. 2 S-Adenosyl-L-methionine + Uroporphyrinogen III <=> 2 S-Adenosyl-L-homocysteine + Precorrin 2 (R03194, EC 2.1.1.107). Catalysed by uroporphyrin-III C-methyltransferase: PADG_06052.
Precorrin 2 <=> Sirohydrochlorin. Precorrin 2 + NAD+ <=> Sirohydrochlorin + NADH + H+ (R03947, EC 1.3.1.76). Catalysed by precorrin-2 dehydrogenase / sirohydrochlorin ferrochelatase: PADG_07214.
Isocitrate <=> Glyoxylate. Isocitrate <=> Succinate + Glyoxylate (R00479, EC 4.1.3.1). Catalysed by isocitrate/methylisocitrate lyase: PADG_01483, PADG_04709.
Isocitrate <=> 2-Oxoglutarate. Isocitrate + NAD+ <=> 2-Oxoglutarate + CO2 + NADH + H+ (R00709, EC 1.1.1.41). Catalysed by isocitrate dehydrogenase (NAD+): PADG_02805, PADG_03977.
3-Phospho-D-glycerate <=> 3-Phosphonooxypyruvate. 3-Phospho-D-glycerate + NAD+ <=> 3-Phosphonooxypyruvate + NADH + H+ (R01513, EC 1.1.1.95). Catalysed by D-3-phosphoglycerate dehydrogenase / 2-oxoglutarate reductase: PADG_05896, PADG_08648.
D-Fructose 6-phosphate <=> D-Erythrose 4-phosphate. D-Fructose 6-phosphate + Orthophosphate <=> Acetyl phosphate + D-Erythrose 4-phosphate + H2O (R00761, EC 4.1.2.22). Catalysed by xylulose-5-phosphate/fructose-6-phosphate phosphoketolase: PADG_00941.
D-Ribose 5-phosphate <=> 5-Phospho-alpha-D-ribose 1-diphosphate. ATP + D-Ribose 5-phosphate <=> AMP + 5-Phospho-alpha-D-ribose 1-diphosphate (R01049, EC 2.7.6.1). Catalysed by ribose-phosphate pyrophosphokinase: PADG_00780, PADG_07217, PADG_11296.
L-Pipecolate <=> (S)-2,3,4,5-Tetrahydropyridine-2-carboxylate. L-Pipecolate + Oxygen <=> (S)-2,3,4,5-Tetrahydropyridine-2-carboxylate + Hydrogen peroxide (R02204, EC 1.5.3.7). Catalysed by sarcosine oxidase / L-pipecolate oxidase: PADG_00580.
Hydrogen sulfide + O-Acetyl-L-serine <=> Acetate + L-Cysteine. O-Acetyl-L-serine + Hydrogen sulfide <=> L-Cysteine + Acetate (R00897, EC 2.5.1.47). Catalysed by cysteine synthase: PADG_02547, PADG_02726; O-acetylhomoserine/O-acetylserine sulfhydrylase: PADG_08406.
L-Serine <=> 5,10-Methylenetetrahydromethanopterin. L-Serine + 5,6,7,8-Tetrahydromethanopterin <=> 5,10-Methylenetetrahydromethanopterin + Glycine + H2O (R09099, EC 2.1.2.1). Catalysed by glycine hydroxymethyltransferase: PADG_05111, PADG_05277.
2-Phospho-D-glycerate <=> 3-Phospho-D-glycerate (R01518, EC 5.4.2.12). Catalysed by 2,3-bisphosphoglycerate-independent phosphoglycerate mutase: PADG_05109.
alpha-D-Glucose 6-phosphate <=> beta-D-Fructose 6-phosphate (R02740, EC 5.3.1.9). Catalysed by glucose-6-phosphate isomerase: PADG_00451.
Phenylacetic acid <=> 2-Hydroxyphenylacetate. Phenylacetic acid + [Reduced NADPH---hemoprotein reductase] + Oxygen <=> 2-Hydroxyphenylacetate + [Oxidized NADPH---hemoprotein reductase] + H2O (R05487, EC 1.14.14.54). Catalysed by phenylacetate 2-hydroxylase: PADG_07269.
Homogentisate <=> 4-Maleylacetoacetate. Homogentisate + Oxygen <=> 4-Maleylacetoacetate (R02519, EC 1.13.11.5). Catalysed by homogentisate 1,2-dioxygenase: PADG_08466.
4-Maleylacetoacetate <=> 4-Fumarylacetoacetate (R03181, EC 5.2.1.2). Catalysed by maleylacetoacetate isomerase: PADG_08464.
3-Fumarylpyruvate <=> Fumarate + Pyruvate. 3-Fumarylpyruvate + H2O <=> Fumarate + Pyruvate (R01085, EC 3.7.1.5). Catalysed by acylpyruvate hydrolase: PADG_04142.
Formate <=> CO2. Formate + NAD+ <=> H+ + CO2 + NADH (R00519, EC 1.17.1.9). Catalysed by formate dehydrogenase: PADG_06221.
S-(Hydroxymethyl)glutathione <=> S-Formylglutathione. S-(Hydroxymethyl)glutathione + NAD+ <=> S-Formylglutathione + NADH + H+ (R06983, EC 1.1.1.284). Catalysed by S-(hydroxymethyl)glutathione dehydrogenase / alcohol dehydrogenase: PADG_03276.
S-Formylglutathione <=> Formate. S-Formylglutathione + H2O <=> Formate + Glutathione (R00527, EC 3.1.2.12). Catalysed by S-formylglutathione hydrolase: PADG_07699.
5-Methyltetrahydrofolate <=> 5,10-Methylenetetrahydrofolate. 5-Methyltetrahydrofolate + NADP+ <=> 5,10-Methylenetetrahydrofolate + NADPH + H+ (R01224, EC 1.5.1.53). Catalysed by methylenetetrahydrofolate reductase (NADPH): PADG_03172, PADG_07528.
D-Gluconic acid <=> 6-Phospho-D-gluconate. ATP + D-Gluconic acid <=> ADP + 6-Phospho-D-gluconate (R01737, EC 2.7.1.12). Catalysed by gluconokinase: PADG_01798.
2-Dehydro-3-deoxy-D-gluconate <=> (4S)-4,6-Dihydroxy-2,5-dioxohexanoate. 2-Dehydro-3-deoxy-D-gluconate + NAD+ <=> (4S)-4,6-Dihydroxy-2,5-dioxohexanoate + NADH + H+ (R01542, EC 1.1.1.127). Catalysed by 2-dehydro-3-deoxy-D-gluconate 5-dehydrogenase: PADG_01704, PADG_12174.
Xanthine <=> Urate. Xanthine + NAD+ + H2O <=> Urate + NADH + H+ (R02103, EC 1.17.1.4). Catalysed by xanthine dehydrogenase/oxidase: PADG_01660, PADG_06197.
Urate <=> 5-Hydroxyisourate. Urate + Oxygen + H2O <=> 5-Hydroxyisourate + Hydrogen peroxide (R02106, EC 1.7.3.3). Catalysed by urate oxidase: PADG_00331.
5-Hydroxyisourate <=> 5-Hydroxy-2-oxo-4-ureido-2,5-dihydro-1H-imidazole-5-carboxylate. 5-Hydroxyisourate + H2O <=> 5-Hydroxy-2-oxo-4-ureido-2,5-dihydro-1H-imidazole-5-carboxylate (R06601, EC 3.5.2.17). Catalysed by 5-hydroxyisourate hydrolase: PADG_00621.
(S)-Allantoin <=> Allantoate. (S)-Allantoin + H2O <=> Allantoate (R02425, EC 3.5.2.5). Catalysed by allantoinase: PADG_05126.
Allantoate <=> (S)-Ureidoglycolate + Urea. Allantoate + H2O <=> (S)-Ureidoglycolate + Urea (R02422, EC 3.5.3.4). Catalysed by allantoicase: PADG_00906.
Urea <=> HCO3- + Ammonia. Urea + 2 H2O <=> HCO3- + 2 Ammonia (R13420, EC 3.5.1.5). Catalysed by urease: PADG_03871.
Ammonia <=> L-Glutamine. ATP + L-Glutamate + Ammonia <=> ADP + Orthophosphate + L-Glutamine (R00253, EC 6.3.1.2). Catalysed by glutamine synthetase: PADG_01536, PADG_04686.
1,3,7-Trimethyluric acid <=> 3,6,8-Trimethylallantoin. 1,3,7-Trimethyluric acid + Oxygen + 2 H2O <=> 3,6,8-Trimethylallantoin + CO2 + Hydrogen peroxide (R07981, EC 1.7.3.3). Catalysed by urate oxidase: PADG_00331.
Acrylic acid <=> Acrylamide. Acrylic acid + Ammonia <=> Acrylamide + H2O (R05551, EC 3.5.1.4). Catalysed by amidase: PADG_00082, PADG_01115, PADG_03476, PADG_03639, PADG_04754, PADG_05002, PADG_12055.
Sulfate <=> Adenylyl sulfate. ADP + Sulfate <=> Orthophosphate + Adenylyl sulfate (R00530, EC 2.7.7.5). Catalysed by sulfate adenylyltransferase (ADP) / ATP adenylyltransferase: PADG_02518.
3'-Phosphoadenylyl sulfate <=> Adenylyl sulfate. 3'-Phosphoadenylyl sulfate + H2O <=> Adenylyl sulfate + Orthophosphate (R00508, EC 3.1.3.7). Catalysed by 3'(2'), 5'-bisphosphate nucleotidase: PADG_08452.
Sulfite <=> Sulfate. Sulfite + Oxygen + H2O <=> Sulfate + Hydrogen peroxide (R00533, EC 1.8.3.1). Catalysed by sulfite oxidase: PADG_02728.
O-Succinyl-L-homoserine + Hydrogen sulfide <=> L-Homocysteine + Succinate (R01288, EC 2.5.1.48). Catalysed by cystathionine gamma-synthase: PADG_05918.
Methanol <=> Formaldehyde. Methanol + Oxygen <=> Formaldehyde + Hydrogen peroxide (R00608, EC 1.1.3.13). Catalysed by alcohol oxidase: PADG_00649.
Nitric oxide <=> Nitrous oxide. 2 Nitric oxide + NADH + H+ <=> Nitrous oxide + NAD+ + H2O (R02492, EC 1.7.1.14). Catalysed by fungal nitric oxide reductase: PADG_05660.
Nitric oxide <=> Nitrous oxide. 2 Nitric oxide + NADPH + H+ <=> Nitrous oxide + NADP+ + H2O (R09446, EC 1.7.1.14). Catalysed by fungal nitric oxide reductase: PADG_05660.
Nitric oxide <=> Nitrous oxide. Nitric oxide + Azide <=> Nitrous oxide + Nitrogen (R09808, EC 1.7.1.14). Catalysed by fungal nitric oxide reductase: PADG_05660.
Nitric oxide <=> Nitrous oxide. Nitric oxide + Ammonia <=> Nitrous oxide + H2O (R09809, EC 1.7.1.14). Catalysed by fungal nitric oxide reductase: PADG_05660.
Thiosulfate <=> Sulfite. Thiosulfate + Cyanide ion <=> Sulfite + Thiocyanate (R01931, EC 2.8.1.1). Catalysed by thiosulfate/3-mercaptopyruvate sulfurtransferase: PADG_08569.
D-Glucose 1-phosphate <=> UDP-glucose. UTP + D-Glucose 1-phosphate <=> Diphosphate + UDP-glucose (R00289, EC 2.7.7.9). Catalysed by UTP--glucose-1-phosphate uridylyltransferase: PADG_04374.
O-Phospho-L-serine <=> L-Serine. O-Phospho-L-serine + H2O <=> L-Serine + Orthophosphate (R00582, EC 3.1.3.3). Catalysed by phosphoserine phosphatase: PADG_06060.
Ethanol <=> Acetaldehyde. Ethanol + NADP+ <=> Acetaldehyde + NADPH + H+ (R00746, EC 1.1.1.2). Catalysed by alcohol dehydrogenase (NADP+): PADG_01835, PADG_04332.
Ethanol <=> Acetaldehyde. Ethanol + NAD+ <=> Acetaldehyde + NADH + H+ (R00754, EC 1.1.1.1). Catalysed by S-(hydroxymethyl)glutathione dehydrogenase / alcohol dehydrogenase: PADG_03276; alcohol dehydrogenase, propanol-preferring: PADG_01174, PADG_11405.
D-Fructose <=> D-Fructose 1-phosphate. ATP + D-Fructose <=> ADP + D-Fructose 1-phosphate (R00866, EC 2.7.1.3). Catalysed by ketohexokinase: PADG_00630.
D-Fructose 1-phosphate <=> Glycerone phosphate. D-Fructose 1-phosphate <=> Glycerone phosphate + D-Glyceraldehyde (R02568, EC 4.1.2.13). Catalysed by fructose-bisphosphate aldolase, class II: PADG_00668, PADG_08012.
alpha-D-Glucose <=> beta-D-Glucose (R01602, EC 5.1.3.3). Catalysed by aldose 1-epimerase: PADG_00793, PADG_05951.
D-Glucono-1,5-lactone <=> D-Gluconic acid. D-Glucono-1,5-lactone + H2O <=> D-Gluconic acid (R01519, EC 3.1.1.17). Catalysed by gluconolactonase: PADG_05855.
beta-D-Glucose <=> beta-D-Glucose 6-phosphate. ATP + beta-D-Glucose <=> ADP + beta-D-Glucose 6-phosphate (R01600, EC 2.7.1.1). Catalysed by hexokinase: PADG_00393, PADG_03813, PADG_07950.
alpha-D-Glucose <=> alpha-D-Glucose 6-phosphate. ATP + alpha-D-Glucose <=> ADP + alpha-D-Glucose 6-phosphate (R01786, EC 2.7.1.1). Catalysed by hexokinase: PADG_00393, PADG_03813, PADG_07950.
D-Glucose 1-phosphate <=> alpha-D-Glucose 6-phosphate (R00959, EC 5.4.2.2). Catalysed by phosphoglucomutase: PADG_06493, PADG_11132.
Benzoyl phosphate <=> Benzoate. Benzoyl phosphate + H2O <=> Benzoate + Orthophosphate (R01421, EC 3.6.1.7). Catalysed by acylphosphatase: PADG_03749.
Pyridoxine <=> Pyridoxal. Pyridoxine + NADP+ <=> Pyridoxal + NADPH + H+ (R01708, EC 1.1.1.65). Catalysed by pyridoxine 4-dehydrogenase: PADG_01888.
Pyridoxamine <=> Pyridoxal. Pyridoxamine + H2O + Oxygen <=> Pyridoxal + Ammonia + Hydrogen peroxide (R01710, EC 1.4.3.5). Catalysed by pyridoxamine 5'-phosphate oxidase: PADG_05433, PADG_05462.
Pyridoxine <=> Pyridoxal. Pyridoxine + Oxygen <=> Pyridoxal + Hydrogen peroxide (R01711, EC 1.4.3.5). Catalysed by pyridoxamine 5'-phosphate oxidase: PADG_05433, PADG_05462.
L-Homoserine <=> O-Phospho-L-homoserine. ATP + L-Homoserine <=> ADP + O-Phospho-L-homoserine (R01771, EC 2.7.1.39). Catalysed by homoserine kinase: PADG_04522.
O-Phospho-L-homoserine <=> L-Threonine. O-Phospho-L-homoserine + H2O <=> L-Threonine + Orthophosphate (R01466, EC 4.2.3.1). Catalysed by threonine synthase: PADG_02777.
L-Threonine <=> Glycine. L-Threonine <=> Glycine + Acetaldehyde (R00751, EC 4.1.2.48). Catalysed by threonine aldolase: PADG_03275.
L-Homoserine <=> L-Aspartate 4-semialdehyde. L-Homoserine + NAD+ <=> L-Aspartate 4-semialdehyde + NADH + H+ (R01773, EC 1.1.1.3). Catalysed by homoserine dehydrogenase: PADG_00663.
L-Homoserine <=> L-Aspartate 4-semialdehyde. L-Homoserine + NADP+ <=> L-Aspartate 4-semialdehyde + NADPH + H+ (R01775, EC 1.1.1.3). Catalysed by homoserine dehydrogenase: PADG_00663.
L-Homoserine <=> O-Succinyl-L-homoserine. Succinyl-CoA + L-Homoserine <=> CoA + O-Succinyl-L-homoserine (R01777, EC 2.3.1.46). Catalysed by homoserine O-acetyltransferase/O-succinyltransferase: PADG_02663.
epsilon-Caprolactone <=> 6-Hydroxyhexanoic acid. epsilon-Caprolactone + H2O <=> 6-Hydroxyhexanoic acid (R03751, EC 3.1.1.17). Catalysed by gluconolactonase: PADG_05855.
6-Hydroxyhexanoic acid <=> Adipate semialdehyde. 6-Hydroxyhexanoic acid + NADP+ <=> Adipate semialdehyde + NADPH + H+ (R05231, EC 1.1.1.2). Catalysed by alcohol dehydrogenase (NADP+): PADG_01835, PADG_04332.
D-Allose 6-phosphate <=> D-Allulose 6-phosphate (R09030, EC 5.3.1.6). Catalysed by ribose 5-phosphate isomerase B: PADG_01360.
3-Hydroxy-3-(4-methylpent-3-en-1-yl)glutaryl-CoA <=> 7-Methyl-3-oxo-6-octenoyl-CoA. 3-Hydroxy-3-(4-methylpent-3-en-1-yl)glutaryl-CoA <=> 7-Methyl-3-oxo-6-octenoyl-CoA + Acetate (R08090, EC 4.1.3.4). Catalysed by hydroxymethylglutaryl-CoA lyase: PADG_07031.
O-Phospho-L-serine <=> 3-Phosphonooxypyruvate. O-Phospho-L-serine + 2-Oxoglutarate <=> 3-Phosphonooxypyruvate + L-Glutamate (R04173, EC 2.6.1.52). Catalysed by phosphoserine aminotransferase: PADG_06213.
Chloroacetaldehyde <=> Chloroacetic acid. Chloroacetaldehyde + NAD+ + H2O <=> Chloroacetic acid + NADH + H+ (R05286, EC 1.2.1.3). Catalysed by aldehyde dehydrogenase (NAD+): PADG_03099, PADG_05081.
trans-3-Chloro-2-propene-1-ol <=> trans-3-Chloroallyl aldehyde. trans-3-Chloro-2-propene-1-ol + NAD+ <=> trans-3-Chloroallyl aldehyde + NADH + H+ (R05233, EC 1.1.1.1). Catalysed by S-(hydroxymethyl)glutathione dehydrogenase / alcohol dehydrogenase: PADG_03276; alcohol dehydrogenase, propanol-preferring: PADG_01174, PADG_11405.
trans-3-Chloroallyl aldehyde <=> trans-3-Chloroacrylic acid. trans-3-Chloroallyl aldehyde + H2O <=> trans-3-Chloroacrylic acid + 2 H+ (R05237, EC 1.2.1.3). Catalysed by aldehyde dehydrogenase (NAD+): PADG_03099, PADG_05081.
cis-3-Chloro-2-propene-1-ol <=> cis-3-Chloroallyl aldehyde. cis-3-Chloro-2-propene-1-ol + NAD+ <=> cis-3-Chloroallyl aldehyde + NADH + H+ (R05234, EC 1.1.1.1). Catalysed by S-(hydroxymethyl)glutathione dehydrogenase / alcohol dehydrogenase: PADG_03276; alcohol dehydrogenase, propanol-preferring: PADG_01174, PADG_11405.
cis-3-Chloroallyl aldehyde <=> cis-3-Chloroacrylic acid. cis-3-Chloroallyl aldehyde + H2O <=> cis-3-Chloroacrylic acid + 2 H+ (R05238, EC 1.2.1.3). Catalysed by aldehyde dehydrogenase (NAD+): PADG_03099, PADG_05081.
1-Hydroxymethylnaphthalene <=> 1-Naphthaldehyde. 1-Hydroxymethylnaphthalene + NAD+ <=> 1-Naphthaldehyde + NADH + H+ (R06917, EC 1.1.1.1). Catalysed by S-(hydroxymethyl)glutathione dehydrogenase / alcohol dehydrogenase: PADG_03276; alcohol dehydrogenase, propanol-preferring: PADG_01174, PADG_11405.
(2-Naphthyl)methanol <=> 2-Naphthaldehyde. (2-Naphthyl)methanol + NAD+ <=> 2-Naphthaldehyde + NADH + H+ (R06927, EC 1.1.1.1). Catalysed by S-(hydroxymethyl)glutathione dehydrogenase / alcohol dehydrogenase: PADG_03276; alcohol dehydrogenase, propanol-preferring: PADG_01174, PADG_11405.
2-Phenylacetamide <=> Phenylacetic acid. 2-Phenylacetamide + H2O <=> Phenylacetic acid + Ammonia (R02540, EC 3.5.1.4). Catalysed by amidase: PADG_00082, PADG_01115, PADG_03476, PADG_03639, PADG_04754, PADG_05002, PADG_12055.
Phenylacetonitrile <=> Phenylacetic acid. Phenylacetonitrile + 2 H2O <=> Phenylacetic acid + Ammonia (R07855, EC 3.5.5.1). Catalysed by nitrilase: PADG_04797.
Benzonitrile <=> Benzoate. Benzonitrile + 2 H2O <=> Benzoate + Ammonia (R05591, EC 3.5.5.1). Catalysed by nitrilase: PADG_04797.
Benzamide <=> Benzoate. Benzamide + H2O <=> Benzoate + Ammonia (R05590, EC 3.5.1.4). Catalysed by amidase: PADG_00082, PADG_01115, PADG_03476, PADG_03639, PADG_04754, PADG_05002, PADG_12055.
(R)-Lactate <=> Methylglyoxal. (R)-Lactate <=> Methylglyoxal + H2O (R09796, EC 4.2.1.130). Catalysed by D-lactate dehydratase: PADG_11179.
Guanidine <=> Carboxyguanidine. ATP + Guanidine + HCO3- <=> ADP + Orthophosphate + Carboxyguanidine (R13626, EC 6.3.4.26). Catalysed by urea/guanidine carboxylase: PADG_00734.

Other genes on the map
PADG_07500: uncharacterized protein [K01796; EC 5.1.99.4]
PADG_03268: uncharacterized protein [K18107; EC 1.1.1.372]

Modules complete in this genome
Pentose phosphate pathway (Pentose phosphate cycle) (M00004)
Pentose phosphate pathway, oxidative phase, glucose-6P => ribulose-5P (M00006)
Pentose phosphate pathway, non-oxidative phase, fructose-6P => ribose-5P (M00007)
Assimilatory sulfate reduction, sulfate => H2S (M00176)
